A KEGG organism pathway
Organism: Chlamydia trachomatis D-EC (Prokaryotes > Bacteria > Chlamydiota > Chlamydia)
Derived from the reference map by orthology, which does not show that the pathway is active here.

Reaction sequence 1:
(1) ADP => dADP. dADP + Thioredoxin disulfide + H2O <=> Thioredoxin + ADP (R02017, EC 1.17.4.1). Catalysed by ribonucleoside-diphosphate reductase alpha chain: nrdA (CTDEC_0827); ribonucleoside-diphosphate reductase beta chain: nrdB (CTDEC_0828).
(2) dADP <=> dATP. ATP + dADP <=> ADP + dATP (R01137, EC 2.7.4.6). Catalysed by nucleoside-diphosphate kinase: ndk (CTDEC_0500).
(3) New starting compound: GDP => dGDP. dGDP + Thioredoxin disulfide + H2O <=> GDP + Thioredoxin (R02019, EC 1.17.4.1). Catalysed by ribonucleoside-diphosphate reductase alpha chain: nrdA; ribonucleoside-diphosphate reductase beta chain: nrdB.
(4) dGDP <=> dGTP. ATP + dGDP <=> ADP + dGTP (R01857, EC 2.7.4.6). Catalysed by nucleoside-diphosphate kinase: ndk.
(5) New starting compound: CDP => dCDP. dCDP + Thioredoxin disulfide + H2O <=> Thioredoxin + CDP (R02024, EC 1.17.4.1). Catalysed by ribonucleoside-diphosphate reductase alpha chain: nrdA; ribonucleoside-diphosphate reductase beta chain: nrdB.
(6) dCDP <=> dCTP. ATP + dCDP <=> ADP + dCTP (R02326, EC 2.7.4.6). Catalysed by nucleoside-diphosphate kinase: ndk.
(7) New starting compound: UDP <=> dUDP. dUDP + Thioredoxin disulfide + H2O <=> Thioredoxin + UDP (R02018, EC 1.17.4.1). Catalysed by ribonucleoside-diphosphate reductase alpha chain: nrdA; ribonucleoside-diphosphate reductase beta chain: nrdB.
(8) dUDP <=> dUTP. ATP + dUDP <=> ADP + dUTP (R02331, EC 2.7.4.6). Catalysed by nucleoside-diphosphate kinase: ndk.

Reaction sequence 2:
(1) UMP <=> UDP. ATP + UMP <=> ADP + UDP (R00158, EC 2.7.4.22). Catalysed by uridylate kinase: pyrH (CTDEC_0678).
(2) UDP <=> UTP. ATP + UDP <=> ADP + UTP (R00156, EC 2.7.4.6). Catalysed by nucleoside-diphosphate kinase: ndk.
(3) UTP => CTP. ATP + UTP + Ammonia <=> ADP + Orthophosphate + CTP (R00571, EC 6.3.4.2). Catalysed by CTP synthase: pyrG (CTDEC_0183). Alternatively: ATP + UTP + L-Glutamine + H2O <=> ADP + Orthophosphate + CTP + L-Glutamate (R00573, EC 6.3.4.2). Catalysed by CTP synthase: pyrG.
(4) CTP <=> CDP. ATP + CDP <=> ADP + CTP (R00570, EC 2.7.4.6). Catalysed by nucleoside-diphosphate kinase: ndk.

Reaction sequence 3 (genes listed for only part of it):
(1) UDP <=> dUDP. Reaction R02018 (nrdA, nrdB), as in step 7 of reaction sequence 1.
(2) dUDP <=> dUTP. Reaction R02331 (ndk), as in step 8 of reaction sequence 1.
(3) dUTP => dUMP. dUTP + H2O <=> dUMP + Diphosphate (R02100, EC 3.6.1.23). Catalysed by dUTP diphosphatase: dut (CTDEC_0292).
(4) dUMP => dTMP. Reaction R02101 or R06613. No gene is listed for this step.
(5) dTMP => dTDP. ATP + dTMP <=> ADP + dTDP (R02094, EC 2.7.4.9). Catalysed by dTMP kinase: tmk (CTDEC_0188).
(6) dTDP <=> dTTP. ATP + dTDP <=> ADP + dTTP (R02093, EC 2.7.4.6). Catalysed by nucleoside-diphosphate kinase: ndk.

Reaction sequence 4 (genes listed for only part of it):
(1) AMP => IMP. Reaction R00181. No gene is listed for this step.
(2) IMP => Inosine. IMP + H2O <=> Inosine + Orthophosphate (R01126, EC 3.1.3.5). Catalysed by 5'/3'-nucleotidase: surE (CTDEC_0218).
(3) From the substrate of step 1: AMP => Adenosine. AMP + H2O <=> Adenosine + Orthophosphate (R00183, EC 3.1.3.5). Catalysed by 5'/3'-nucleotidase: surE.
(4) Adenosine => Inosine. Adenosine + H2O <=> Inosine + Ammonia (R01560, EC 3.5.4.4). Catalysed by purine-nucleoside/S-methyl-5'-thioadenosine phosphorylase / adenosine deaminase: yfiH (CTDEC_0056).
(5) Inosine <=> Hypoxanthine. Inosine + Orthophosphate <=> Hypoxanthine + alpha-D-Ribose 1-phosphate (R01863, EC 2.4.2.1). Catalysed by purine-nucleoside/S-methyl-5'-thioadenosine phosphorylase / adenosine deaminase: yfiH.
(6) Hypoxanthine => Xanthine. Reaction R01768 or R01769. No gene is listed for this step.
(7) Xanthine => Urate. Reaction R02103 or R02107. No gene is listed for this step.

Reaction sequence 5 (genes listed for only part of it):
(1) IMP => N6-(1,2-Dicarboxyethyl)-AMP. Reaction R01135. No gene is listed for this step.
(2) N6-(1,2-Dicarboxyethyl)-AMP => AMP. Reaction R01083. No gene is listed for this step.
(3) AMP <=> ADP. ATP + AMP <=> 2 ADP (R00127, EC 2.7.4.3). Catalysed by adenylate kinase: adk (CTDEC_0128).
(4) ADP <=> ATP. ATP + NDP <=> ADP + Nucleoside triphosphate (R00331, EC 2.7.4.6). Catalysed by nucleoside-diphosphate kinase: ndk.

Reaction sequence 6 (genes listed for only part of it):
(1) IMP => Xanthosine 5'-phosphate. Reaction R01130. No gene is listed for this step.
(2) Xanthosine 5'-phosphate => GMP. Reaction R01230 or R01231. No gene is listed for this step.
(3) GMP <=> GDP. ATP + GMP <=> ADP + GDP (R00332, EC 2.7.4.8). Catalysed by guanylate kinase: gmk (CTDEC_0030).
(4) GDP <=> GTP. ATP + GDP <=> ADP + GTP (R00330, EC 2.7.4.6). Catalysed by nucleoside-diphosphate kinase: ndk.

Reaction sequence 7 (genes listed for only part of it):
(1) GMP => Guanosine. GMP + H2O <=> Guanosine + Orthophosphate (R01227, EC 3.1.3.5). Catalysed by 5'/3'-nucleotidase: surE.
(2) Guanosine <=> Guanine. Guanosine + Orthophosphate <=> Guanine + alpha-D-Ribose 1-phosphate (R02147, EC 2.4.2.1). Catalysed by purine-nucleoside/S-methyl-5'-thioadenosine phosphorylase / adenosine deaminase: yfiH.
(3) Guanine => Xanthine. Reaction R01676. No gene is listed for this step.
(4) Xanthine => Urate. Reaction R02103 or R02107. No gene is listed for this step.

Further reactions:
- AMP => Adenine. AMP + H2O <=> Adenine + D-Ribose 5-phosphate (R00182, EC 3.2.2.4). Catalysed by AMP nucleosidase: amn (CTDEC_0751).
- dGMP => Deoxyguanosine. dGMP + H2O <=> Deoxyguanosine + Orthophosphate (R01968, EC 3.1.3.5). Catalysed by 5'/3'-nucleotidase: surE.
- dGMP <=> dGDP. ATP + dGMP <=> ADP + dGDP (R02090, EC 2.7.4.8). Catalysed by guanylate kinase: gmk.
- UMP => Uridine. UMP + H2O <=> Uridine + Orthophosphate (R00963, EC 3.1.3.5). Catalysed by 5'/3'-nucleotidase: surE.
- CMP => Cytidine. CMP + H2O <=> Cytidine + Orthophosphate (R00511, EC 3.1.3.5). Catalysed by 5'/3'-nucleotidase: surE.
- CMP <=> CDP. ATP + CMP <=> ADP + CDP (R00512, EC 2.7.4.25). Catalysed by CMP/dCMP kinase: cmk (CTDEC_0452).
- dUMP => dUDP. ATP + dUMP <=> ADP + dUDP (R02098, EC 2.7.4.9). Catalysed by dTMP kinase: tmk.
- dUMP => Deoxyuridine. dUMP + H2O <=> Deoxyuridine + Orthophosphate (R02102, EC 3.1.3.5). Catalysed by 5'/3'-nucleotidase: surE.
- dCMP => Deoxycytidine. dCMP + H2O <=> Deoxycytidine + Orthophosphate (R01664, EC 3.1.3.5). Catalysed by 5'/3'-nucleotidase: surE.
- dCMP <=> dCDP. ATP + dCMP <=> ADP + dCDP (R01665, EC 2.7.4.25). Catalysed by CMP/dCMP kinase: cmk.
- dCTP => dUTP. dCTP + H2O <=> dUTP + Ammonia (R02325, EC 3.5.4.13). Catalysed by dCTP deaminase: dcd (CTDEC_0039).
- dTMP => Thymidine. dTMP + H2O <=> Thymidine + Orthophosphate (R01569, EC 3.1.3.5). Catalysed by 5'/3'-nucleotidase: surE.
- dTTP => dTMP. dTTP + H2O <=> dTMP + Diphosphate (R11323, EC 3.6.1.-). Catalysed by nucleoside triphosphate pyrophosphatase: maf (CTDEC_0349).
- Adenosine <=> Adenine. Adenosine + Orthophosphate <=> Adenine + alpha-D-Ribose 1-phosphate (R01561, EC 2.4.2.1). Catalysed by purine-nucleoside/S-methyl-5'-thioadenosine phosphorylase / adenosine deaminase: yfiH.
- Xanthosine 5'-phosphate => Xanthosine. Xanthosine 5'-phosphate + H2O <=> Xanthosine + Orthophosphate (R02719, EC 3.1.3.5). Catalysed by 5'/3'-nucleotidase: surE.
- UTP => UMP. UTP + H2O <=> UMP + Diphosphate (R00662, EC 3.6.1.-). Catalysed by nucleoside triphosphate pyrophosphatase: maf.
- CTP => CMP. CTP + H2O <=> CMP + Diphosphate (R00515, EC 3.6.1.-). Catalysed by nucleoside triphosphate pyrophosphatase: maf.
- XTP => Xanthosine 5'-phosphate. XTP + H2O <=> Xanthosine 5'-phosphate + Diphosphate (R02720, EC 3.6.1.66). Catalysed by XTP/dITP diphosphohydrolase: yggV (CTDEC_0606).
- dIDP <=> dITP. ATP + dIDP <=> ADP + dITP (R03530, EC 2.7.4.6). Catalysed by nucleoside-diphosphate kinase: ndk.
- dITP => 2'-Deoxyinosine 5'-phosphate. dITP + H2O <=> 2'-Deoxyinosine 5'-phosphate + Diphosphate (R03531, EC 3.6.1.66). Catalysed by XTP/dITP diphosphohydrolase: yggV.
- 2'-Deoxyinosine 5'-phosphate => Deoxyinosine. 2'-Deoxyinosine 5'-phosphate + H2O <=> Deoxyinosine + Orthophosphate (R12958, EC 3.1.3.5). Catalysed by 5'/3'-nucleotidase: surE.
- IDP <=> ITP. ATP + IDP <=> ADP + ITP (R00722, EC 2.7.4.6). Catalysed by nucleoside-diphosphate kinase: ndk.
- dAMP <=> dADP. ATP + dAMP <=> ADP + dADP (R01547, EC 2.7.4.3). Catalysed by adenylate kinase: adk.
- dAMP => Deoxyadenosine. dAMP + H2O <=> Deoxyadenosine + Orthophosphate (R02088, EC 3.1.3.5). Catalysed by 5'/3'-nucleotidase: surE.

This pathway is Nucleotide metabolism - Chlamydia trachomatis D-EC.
KEGG pathway ctd01232
Class: Pathway map

Modules complete in this genome:
- Pyrimidine ribonucleotide biosynthesis, UMP => UDP/UTP,CDP/CTP (M00052)
- Deoxyribonucleotide biosynthesis, ADP/GDP/CDP/UDP => dATP/dGTP/dCTP/dUTP (M00053)
